iEco1301_UTI89 (laurashub/BMI206IndividualProject): Alternate Carbon Metabolism
Organism: an organism or community that the file does not name
164 reactions and 146 genes.

1. 2-dehydro-D-gluconate reductase (NADH)
   2-Dehydro-D-gluconate + H+ + NADH -> D-Gluconate + NAD+  (cytosol)
   Genes: UTI89_C4132

2. 5-dehydro-D-gluconate reductase, EC 1.1.1.69
   5-Dehydro-D-gluconate + H+ + NADPH <-> D-Gluconate + NADP+  (cytosol)
   Genes: UTI89_C4913

3. gluconokinase, EC 2.7.1.12
   ATP + D-Gluconate -> 6-Phospho-D-gluconate + ADP + H+  (cytosol)
   Genes: (UTI89_C4915) or (UTI89_C3981)

4. 2-dehydro-D-gluconate reductase (NADPH), EC 1.1.1.215
   2-Dehydro-D-gluconate + H+ + NADPH -> D-Gluconate + NADP+  (cytosol)
   Genes: UTI89_C4132

5. arabinose-5-phosphate isomerase, EC 5.3.1.13
   D-Ribulose 5-phosphate <-> D-Arabinose 5-phosphate  (cytosol)
   Genes: (UTI89_C3101) or (UTI89_C3667)

6. alpha-amylase
   1,4-alpha-D-glucan -> Maltohexaose  (cytosol)
   Genes: UTI89_C2148

7. Amylomaltase (maltohexaose), EC 2.4.1.25
   Maltose + Maltohexaose -> D-Glucose + Maltoheptaose  (cytosol)
   Genes: UTI89_C3951

8. D-glucose O-acetyltransferase, EC 2.3.1.79
   Acetyl-CoA + D-Glucose <-> 6-Acetyl-D-glucose + CoA  (cytosol)
   Genes: UTI89_C0488

9. xylose isomerase, EC 5.3.1.5
   D-Glucose <-> D-Fructose  (cytosol)
   Genes: UTI89_C4145

10. hexokinase (D-fructose:ATP), EC 2.7.1.1
   ATP + D-Fructose -> ADP + D-Fructose 6-phosphate + H+  (cytosol)
   Genes: UTI89_C0417

11. Allulose 6-phosphate epimerase
   Allulose 6-phosphate <-> D-Fructose 6-phosphate  (cytosol)
   Genes: UTI89_C4719

12. D-fructose 6-phosphate phosphatase
   D-Fructose 6-phosphate + H2O -> D-Fructose + Phosphate  (cytosol)
   Genes: UTI89_C0832

13. mannitol-1-phosphate 5-dehydrogenase, EC 1.1.1.17
   D-Mannitol 1-phosphate + NAD+ <-> D-Fructose 6-phosphate + H+ + NADH  (cytosol)
   Genes: UTI89_C4180

14. mannose-6-phosphate isomerase, EC 5.3.1.8
   D-Mannose 6-phosphate <-> D-Fructose 6-phosphate  (cytosol)
   Genes: UTI89_C1817

15. sorbitol-6-phosphate dehydrogenase, EC 1.1.1.140
   NAD+ + D-Sorbitol 6-phosphate <-> D-Fructose 6-phosphate + H+ + NADH  (cytosol)
   Genes: UTI89_C3098

16. Maltodextrin glucosidase (maltoheptaose)
   H2O + Maltoheptaose -> D-Glucose + Maltohexaose  (cytosol)
   Genes: UTI89_C0427

17. Maltodextrin glucosidase (maltohexaose)
   H2O + Maltohexaose -> D-Glucose + Maltopentaose  (cytosol)
   Genes: UTI89_C0427

18. Amylomaltase (maltopentaose), EC 2.4.1.25
   Maltose + Maltopentaose -> D-Glucose + Maltohexaose  (cytosol)
   Genes: UTI89_C3951

19. Maltodextrin phosphorylase (maltohexaose)
   Maltohexaose + Phosphate <-> D-Glucose 1-phosphate + Maltopentaose  (cytosol)
   Genes: UTI89_C3952

20. Maltodextrin phosphorylase (maltopentaose)
   Maltopentaose + Phosphate <-> D-Glucose 1-phosphate + Maltotetraose  (cytosol)
   Genes: UTI89_C3952

21. Maltodextrin phosphorylase (maltoheptaose)
   Maltoheptaose + Phosphate <-> D-Glucose 1-phosphate + Maltohexaose  (cytosol)
   Genes: UTI89_C3952

22. phosphoglucomutase, EC 5.4.2.2
   D-Glucose 1-phosphate <-> D-Glucose 6-phosphate  (cytosol)
   Genes: (UTI89_C3088) or (UTI89_C0699) or (UTI89_C1601)

23. alpha,alpha-trehalose-phosphate synthase (UDP-forming), EC 2.4.1.15
   D-Glucose 6-phosphate + UDPglucose -> H+ + alpha,alpha'-Trehalose 6-phosphate + UDP  (cytosol)
   Genes: UTI89_C2120

24. trehalose-6-phosphate hydrolase, EC 3.2.1.93
   H2O + alpha,alpha'-Trehalose 6-phosphate -> D-Glucose 6-phosphate + D-Glucose  (cytosol)
   Genes: UTI89_C4886

25. trehalose-phosphatase, EC 3.1.3.12
   H2O + alpha,alpha'-Trehalose 6-phosphate -> Phosphate + Trehalose  (cytosol)
   Genes: UTI89_C2121

26. alpha,alpha-trehalase, EC 3.2.1.28
   H2O + Trehalose -> 2 D-Glucose  (cytosol)
   Genes: UTI89_C4092

27. UDPglucose--hexose-1-phosphate uridylyltransferase, EC 2.7.7.12
   alpha-D-Galactose 1-phosphate + UDPglucose <-> D-Glucose 1-phosphate + UDPgalactose  (cytosol)
   Genes: UTI89_C0763

28. UDPglucose 4-epimerase, EC 5.1.3.2
   UDPglucose <-> UDPgalactose  (cytosol)
   Genes: UTI89_C0764

29. Amylomaltase (maltotetraose), EC 2.4.1.25
   Maltose + Maltotetraose -> D-Glucose + Maltopentaose  (cytosol)
   Genes: UTI89_C3951

30. Maltodextrin glucosidase (maltopentaose)
   H2O + Maltopentaose -> D-Glucose + Maltotetraose  (cytosol)
   Genes: UTI89_C0427

31. Maltodextrin glucosidase (maltotetraose)
   H2O + Maltotetraose -> D-Glucose + Maltotriose  (cytosol)
   Genes: UTI89_C0427

32. Amylomaltase (maltotriose), EC 2.4.1.25
   Maltose + Maltotriose -> D-Glucose + Maltotetraose  (cytosol)
   Genes: UTI89_C3951

33. Maltodextrin glucosidase (maltotriose)
   H2O + Maltotriose -> D-Glucose + Maltose  (cytosol)
   Genes: UTI89_C0427

34. maltose O-acetyltransferase, EC 2.3.1.79
   Acetyl-CoA + Maltose <-> Acetyl-maltose + CoA  (cytosol)
   Genes: UTI89_C0488

35. alpha-amylase (periplasm)
   1,4-alpha-D-glucan -> Maltohexaose  (periplasm)
   Genes: UTI89_C4152

36. Arbutin 6-phosphate glucohydrolase, EC 3.2.1.86
   Arbutin 6-phosphate + H2O -> D-Glucose 6-phosphate + Hydroquinone  (cytosol)
   Genes: UTI89_C3322

37. N-acetylmuramate 6-phosphate hydrolase
   N-acetylmuramate 6-phosphate + H2O -> N-Acetyl-D-glucosamine 6-phosphate + D-Lactate  (cytosol)
   Genes: NONE

38. N-acetylglucosamine-6-phosphate deacetylase, EC 3.5.1.25
   N-Acetyl-D-glucosamine 6-phosphate + H2O -> Acetate + D-Glucosamine 6-phosphate  (cytosol)
   Genes: UTI89_C0677

39. Putative propionate CoA-transferase
   Acetyl-CoA + Propionate (n-C3:0) <-> Acetate + Propanoyl-CoA  (cytosol)
   Genes: UTI89_C4664

40. 2-methylcitrate synthase, EC 4.1.3.31
   H2O + Oxaloacetate + Propanoyl-CoA -> 2-Methylcitrate + CoA + H+  (cytosol)
   Genes: UTI89_C0366

41. 2-methylcitrate dehydratase, EC 4.2.1.79
   2-Methylcitrate -> cis-2-Methylaconitate + H2O  (cytosol)
   Genes: UTI89_C0367

42. 2-methylisocitrate dehydratase, EC 4.2.1.99
   cis-2-Methylaconitate + H2O -> methylisocitrate  (cytosol)
   Genes: UTI89_C0131

43. methylisocitrate lyase, EC 4.1.3.30
   methylisocitrate <-> Pyruvate + Succinate  (cytosol)
   Genes: UTI89_C0365

44. 2-dehydro-3-deoxy-6-phosphogalactonate aldolase, EC 4.1.2.21
   2-Dehydro-3-deoxy-D-galactonate 6-phosphate <-> Glyceraldehyde 3-phosphate + Pyruvate  (cytosol)
   Genes: UTI89_C4284

45. Tagatose-bisphosphate aldolase, EC 4.1.2.40
   D-Tagatose 1,6-biphosphate <-> Dihydroxyacetone phosphate + Glyceraldehyde 3-phosphate  (cytosol)
   Genes: (UTI89_C3596 and UTI89_C3607) or (UTI89_C2396 and UTI89_C3737)

46. L-fuculose 1-phosphate aldolase, EC 4.1.2.17
   L-Fuculose 1-phosphate <-> Dihydroxyacetone phosphate + L-Lactaldehyde  (cytosol)
   Genes: (UTI89_C3208) or (UTI89_C3138)

47. glycerol-3-phosphate dehydrogenase (NADP), EC 1.1.1.94
   Glycerol 3-phosphate + NADP+ <-> Dihydroxyacetone phosphate + H+ + NADPH  (cytosol)
   Genes: UTI89_C4191

48. Rhamnulose-1-phosphate aldolase, EC 4.1.2.19
   L-Rhamnulose 1-phosphate <-> Dihydroxyacetone phosphate + L-Lactaldehyde  (cytosol)
   Genes: UTI89_C4526

49. lactaldehyde dehydrogenase, EC 1.2.1.21
   H2O + L-Lactaldehyde + NAD+ -> 2 H+ + L-Lactate + NADH  (cytosol)
   Genes: UTI89_C1651

50. lacaldehyde reductase (S-propane-1,2-diol forming), EC 1.1.1.77
   H+ + L-Lactaldehyde + NADH <-> (S)-Propane-1,2-diol + NAD+  (cytosol)
   Genes: UTI89_C3207

51. Phosphate acetyltransferase
   Phosphate + Propanoyl-CoA -> CoA + Propanoyl phosphate  (cytosol)
   Genes: UTI89_C2611

52. Propionate kinase, EC 2.7.2.1
   ADP + Propanoyl phosphate <-> ATP + Propionate (n-C3:0)  (cytosol)
   Genes: UTI89_C3582

53. acetate-CoA ligase (ADP-forming), EC 6.2.1.13
   ATP + CoA + Propionate (n-C3:0) -> ADP + Phosphate + Propanoyl-CoA  (cytosol)
   Genes: UTI89_C0368

54. glucosamine-6-phosphate deaminase, EC 3.5.99.6
   D-Glucosamine 6-phosphate + H2O -> D-Fructose 6-phosphate + Ammonium  (cytosol)
   Genes: UTI89_C0678

55. N-acetylmannosamine 6-phosphate epimerase
   N-Acetyl-D-mannosamine 6-phosphate <-> N-Acetyl-D-glucosamine 6-phosphate  (cytosol)
   Genes: UTI89_C3690

56. N-Acetylneuraminate lyase, EC 4.1.3.3
   N-Acetylneuraminate -> N-Acetyl-D-mannosamine + Pyruvate  (cytosol)
   Genes: UTI89_C3692

57. N-acetyl-D-mannosamine kinase, EC 2.7.1.60
   N-Acetyl-D-mannosamine + ATP -> N-Acetyl-D-mannosamine 6-phosphate + ADP + H+  (cytosol)
   Genes: UTI89_C3689

58. adenosine hydrolase, EC 3.2.2.8
   Adenosine + H2O -> Adenine + D-Ribose  (cytosol)
   Genes: UTI89_C0032

59. ribokinase, EC 2.7.1.15
   ATP + D-Ribose -> ADP + H+ + alpha-D-Ribose 5-phosphate  (cytosol)
   Genes: UTI89_C4362

60. phosphopentomutase, EC 5.4.2.7
   alpha-D-Ribose 1-phosphate <-> alpha-D-Ribose 5-phosphate  (cytosol)
   Genes: (UTI89_P017) or (UTI89_C3912)

61. ribose 5-phosphate phosphatase
   H2O + alpha-D-Ribose 5-phosphate -> Phosphate + D-Ribose  (cytosol)
   Genes: (UTI89_C0832) or (UTI89_C4287)

62. alcohol dehydrogenase (glycerol), EC 1.1.1.1
   D-Glyceraldehyde + H+ + NADH <-> Glycerol + NAD+  (cytosol)
   Genes: UTI89_C0378

63. Glycerol dehydrogenase, EC 1.1.1.6
   Glycerol + NAD+ -> Dihydroxyacetone + H+ + NADH  (cytosol)
   Genes: UTI89_C4581

64. Dihydroxyacetone phosphotransferase
   Dihydroxyacetone + Phosphoenolpyruvate -> Dihydroxyacetone phosphate + Pyruvate  (cytosol)
   Genes: UTI89_C1400 and UTI89_C1401 and UTI89_C1402 and UTI89_C2780 and UTI89_C2781

65. glycerol kinase, EC 2.7.1.30
   ATP + Glycerol -> ADP + Glycerol 3-phosphate + H+  (cytosol)
   Genes: UTI89_C4551

66. glycerol-3-phosphatase
   Glycerol 3-phosphate + H2O -> Glycerol + Phosphate  (cytosol)
   Genes: UTI89_C0832

67. aldehyde dehydrogenase (propanal, NADP)
   H2O + NADP+ + Propanal -> 2 H+ + NADPH + Propionate (n-C3:0)  (cytosol)
   Genes: UTI89_C4170

68. aldehyde dehydrogenase (butanal, NAD)
   Butanal + H2O + NAD+ -> Butyrate (n-C4:0) + 2 H+ + NADH  (cytosol)
   Genes: NONE

69. Acetyl-CoA:butyrate-CoA transferase, EC 2.8.3.8
   Acetyl-CoA + Butyrate (n-C4:0) -> Acetate + Butanoyl-CoA  (cytosol)
   Genes: UTI89_C2533 and UTI89_C2534

70. Allose kinase
   D-Allose + ATP -> ADP + D-Allose 6-phosphate + H+  (cytosol)
   Genes: UTI89_C4718

71. Allose 6-phosphate isomerase
   D-Allose 6-phosphate <-> Allulose 6-phosphate  (cytosol)
   Genes: UTI89_C4724

72. allantoate amidohydrolase, EC 3.5.3.9
   Allantoate + 2 H2O + 2 H+ -> CO2 + 2 Ammonium + (-)-Ureidoglycolate  (cytosol)
   Genes: UTI89_C0546

73. ureidoglycolate dehydrogenase, EC 1.1.1.154
   NAD+ + (-)-Ureidoglycolate -> H+ + NADH + Oxalureate  (cytosol)
   Genes: UTI89_C0547

74. altronate hydrolase, EC 4.2.1.7
   D-Altronate -> 2-Dehydro-3-deoxy-D-gluconate + H2O  (cytosol)
   Genes: UTI89_C3560

75. 2-dehydro-3-deoxygluconokinase, EC 2.7.1.45
   2-Dehydro-3-deoxy-D-gluconate + ATP -> 2-Dehydro-3-deoxy-D-gluconate 6-phosphate + ADP + H+  (cytosol)
   Genes: UTI89_C4100

76. L-arabinose isomerase, EC 5.3.1.4
   L-Arabinose <-> L-Ribulose  (cytosol)
   Genes: UTI89_C0067

77. L-ribulokinase (L-ribulose), EC 2.7.1.16
   ATP + L-Ribulose -> ADP + H+ + L-Ribulose 5-phosphate  (cytosol)
   Genes: UTI89_C0068

78. L-ribulose-phosphate 4-epimerase, EC 5.1.3.4
   L-Ribulose 5-phosphate <-> D-Xylulose 5-phosphate  (cytosol)
   Genes: (UTI89_C4169) or (UTI89_C4837) or (UTI89_C4169)

79. L-ascorbate 6-phosphate lactonase
   L-ascorbate-6-phosphate + H2O -> 3-keto-L-gulonate-6-phosphate + H+  (cytosol)
   Genes: UTI89_C4831

80. 3-keto-L-gulonate 6-phosphate decarboxylase
   3-keto-L-gulonate-6-phosphate + H+ -> CO2 + L-Xylulose 5-phosphate  (cytosol)
   Genes: (UTI89_C4835) or (UTI89_C4167)

81. L-xylulose 5-phosphate 3-epimerase
   L-Xylulose 5-phosphate -> L-Ribulose 5-phosphate  (cytosol)
   Genes: (UTI89_C4836) or (UTI89_C4168)

82. Cytidine hydrolase, EC 3.2.2.8
   Cytidine + H2O -> Cytosine + D-Ribose  (cytosol)
   Genes: (UTI89_C2466) or (UTI89_C0651) or (UTI89_C0032)

83. 2,3-diaminopropionate amonnia lyase, EC 4.3.1.15
   2,3-diaminopropionate + H2O -> 2 Ammonium + Pyruvate  (cytosol)
   Genes: UTI89_C3289

84. 2,5-diketo-D-gluconate reductase
   2,5-diketo-D-gluconate + H+ + NADPH -> 2-Dehydro-L-gulonate + NADP+  (cytosol)
   Genes: (UTI89_C0226) or (UTI89_C3465)

85. 2-dehydro-L-gulonate reductase (NADH)
   2-Dehydro-L-gulonate + H+ + NADH -> L-Idonate + NAD+  (cytosol)
   Genes: UTI89_C4132

86. L-idonate 5-dehydrogenase
   5-Dehydro-D-gluconate + H+ + NADH <-> L-Idonate + NAD+  (cytosol)
   Genes: UTI89_C4914

87. 2-dehydro-L-gulonate reductase (NADPH)
   2-Dehydro-L-gulonate + H+ + NADPH -> L-Idonate + NADP+  (cytosol)
   Genes: UTI89_C4132

88. 2,5-diketo-D-gluconate reductase (NADH)
   2,5-diketo-D-gluconate + H+ + NADH -> 5-Dehydro-D-gluconate + NAD+  (cytosol)
   Genes: UTI89_C4132

89. L-indonate 5-dehydrogenase (NADP)
   5-Dehydro-D-gluconate + H+ + NADPH -> L-Idonate + NADP+  (cytosol)
   Genes: UTI89_C4914

90. 2,5-diketo-D-gluconate reductase (NADPH)
   2,5-diketo-D-gluconate + H+ + NADPH -> 5-Dehydro-D-gluconate + NADP+  (cytosol)
   Genes: UTI89_C4132

91. 2,3 dioxo-L-gulonate reductase
   2,3-Dioxo-L-gulonate + H+ + NADH -> 3-Dehydro-L-gulonate + NAD+  (cytosol)
   Genes: UTI89_C4159

92. 3-keto-L-gulonate kinase
   3-Dehydro-L-gulonate + ATP -> 3-keto-L-gulonate-6-phosphate + ADP + H+  (cytosol)
   Genes: UTI89_C4166

93. L-fucose isomerase, EC 5.3.1.25
   L-Fucose <-> L-fuculose  (cytosol)
   Genes: UTI89_C3210

94. L-fuculokinase, EC 2.7.1.51
   ATP + L-fuculose -> ADP + L-Fuculose 1-phosphate + H+  (cytosol)
   Genes: UTI89_C3212

95. beta-fructofuranosidase, EC 3.2.1.26
   H2O + Sucrose 6-phosphate -> D-Fructose + D-Glucose 6-phosphate  (cytosol)
   Genes: NONE

96. fructose-1-phosphate kinase, EC 2.7.1.56
   ATP + D-Fructose 1-phosphate -> ADP + D-Fructose 1,6-bisphosphate + H+  (cytosol)
   Genes: UTI89_C2475

97. fructose-1-phosphatase
   D-Fructose 1-phosphate + H2O -> D-Fructose + Phosphate  (cytosol)
   Genes: UTI89_C4287

98. glycerol 2-phosphate phosphatase (periplasmic)
   Glycerol 2-phosphate + H2O -> Glycerol + Phosphate  (periplasm)
   Genes: UTI89_C4681

99. galactarate dehydratase, EC 4.2.1.42
   D-Galactarate -> 5-Dehydro-4-deoxy-D-glucarate + H2O  (cytosol)
   Genes: UTI89_C3594

100. 5-dehydro-4-deoxyglucarate aldolase, EC 4.1.2.20
   5-Dehydro-4-deoxy-D-glucarate -> 2-Hydroxy-3-oxopropanoate + Pyruvate  (cytosol)
   Genes: UTI89_C3590

101. hydroxypyruvate isomerase, EC 5.3.1.22
   Hydroxypyruvate <-> 2-Hydroxy-3-oxopropanoate  (cytosol)
   Genes: UTI89_C0539

102. tartronate semialdehyde reductase, EC 1.1.1.60
   2-Hydroxy-3-oxopropanoate + H+ + NADH <-> (R)-Glycerate + NAD+  (cytosol)
   Genes: (UTI89_C0540) or (UTI89_C3588)

103. L-galactonate oxidoreductase
   L-Galactonate + NAD+ -> H+ + NADH + D-Tagaturonate  (cytosol)
   Genes: UTI89_C5107

104. glucuronate isomerase (D-galacturonate), EC 5.3.1.12
   D-Galacturonate <-> D-Tagaturonate  (cytosol)
   Genes: UTI89_C3561

105. tagaturonate reductase, EC 1.1.1.58
   D-Altronate + NAD+ <-> H+ + NADH + D-Tagaturonate  (cytosol)
   Genes: UTI89_C1757

106. galactonate dehydratase, EC 4.2.1.6
   D-Galactonate -> 2-Dehydro-3-deoxy-D-galactonate + H2O  (cytosol)
   Genes: UTI89_C4282

107. 2-dehydro-3-deoxygalactonokinase, EC 2.7.1.58
   2-Dehydro-3-deoxy-D-galactonate + ATP -> 2-Dehydro-3-deoxy-D-galactonate 6-phosphate + ADP + H+  (cytosol)
   Genes: UTI89_C4285

108. aldose-1-epimerase, EC 5.1.3.3
   beta D-Galactose -> D-Galactose  (periplasm)
   Genes: UTI89_C0761

109. a-galactosidase (melibiose), EC 3.2.1.22
   H2O + Melibiose -> D-Galactose + D-Glucose  (cytosol)
   Genes: UTI89_C4754

110. galactokinase, EC 2.7.1.6
   ATP + D-Galactose <-> ADP + alpha-D-Galactose 1-phosphate + H+  (cytosol)
   Genes: (UTI89_C2344) or (UTI89_C0762)

111. glucarate dehydratase, EC 4.2.1.40
   D-Glucarate -> 5-Dehydro-4-deoxy-D-glucarate + H2O  (cytosol)
   Genes: (UTI89_C3194) or (UTI89_C3196)

112. Galactitol-1-phosphate dehydrogenase
   Galactitol 1-phosphate + NAD+ <-> H+ + NADH + D-Tagatose 6-phosphate  (cytosol)
   Genes: UTI89_C2392

113. Phosphofructokinase, EC 2.7.1.11
   ATP + D-Tagatose 6-phosphate -> ADP + H+ + D-Tagatose 1,6-biphosphate  (cytosol)
   Genes: UTI89_C4540

114. glucuronate isomerase (D-glucuronate), EC 5.3.1.12
   D-Glucuronate <-> D-Fructuronate  (cytosol)
   Genes: UTI89_C3561

115. Mannonate oxidoreductase, EC 1.1.1.57
   D-Mannonate + NAD+ <-> D-Fructuronate + H+ + NADH  (cytosol)
   Genes: UTI89_C5060

116. 3-hydroxyisobutyrate dehydrogenase
   2-methyl-3-hydroxypropionic acid + NAD+ -> Unnamed1 + H+ + NADH  (cytosol)
   Genes: UTI89_C3136

117. Hydroxypyruvate reductase (NADH)
   H+ + Hydroxypyruvate + NADH -> (R)-Glycerate + NAD+  (cytosol)
   Genes: (UTI89_C1164) or (UTI89_C4132)

118. Hydroxypyruvate reductase (NADPH)
   H+ + Hydroxypyruvate + NADPH -> (R)-Glycerate + NADP+  (cytosol)
   Genes: (UTI89_C1164) or (UTI89_C4132)

119. Beta-ketoadipyl-CoA thiolase
   CoA + cis-dihydrodiol derivative of phenylacetyl-CoA + 2 H2O -> Acetyl-CoA + 3 H+ + 3-hydroxyadipyl-CoA  (cytosol)
   Genes: NONE

120. acetyl-CoA:acetoacetyl-CoA transferase
   Acetoacetate + Acetyl-CoA -> Acetoacetyl-CoA + Acetate  (cytosol)
   Genes: UTI89_C2533 and UTI89_C2534

121. Acetyl-CoA:hexanoate-CoA transferase, EC 2.8.3.8
   Acetyl-CoA + Hexanoate (n-C6:0) -> Acetate + Hexanoyl-CoA (n-C6:0CoA)  (cytosol)
   Genes: UTI89_C2533 and UTI89_C2534

122. 5-keto 4-deoxyuronate isomerase
   5-dehydro-4-deoxy-D-glucuronate <-> 3-deoxy-D-glycero-2,5-hexodiulosonate  (cytosol)
   Genes: UTI89_C3279

123. b-galactosidase, EC 3.2.1.23
   H2O + Lactose -> D-Galactose + D-Glucose  (cytosol)
   Genes: UTI89_C0373

124. b-galactosidase, EC 3.2.1.108
   H2O + Lactose -> D-Galactose + D-Glucose  (periplasm)
   Genes: UTI89_C2435

125. Lyxose isomerase
   L-Lyxose -> L-Xylulose  (cytosol)
   Genes: UTI89_C4527

126. L-xylulokinase, EC 2.7.1.53
   ATP + L-Xylulose -> ADP + H+ + L-Xylulose 5-phosphate  (cytosol)
   Genes: (UTI89_C0068) or (UTI89_C4166)

127. malate decarboxylating oxidoreductase (decarboxylating), EC 1.1.1.83
   D-Malate + NAD+ -> CO2 + NADH + Pyruvate  (cytosol)
   Genes: NONE

128. methylmalonyl-CoA epimerase, EC 5.1.99.1
   (R)-Methylmalonyl-CoA <-> (S)-Methylmalonyl-CoA  (cytosol)
   Genes: NONE

129. D-mannonate hydrolyase, EC 4.2.1.8
   D-Mannonate -> 2-Dehydro-3-deoxy-D-gluconate + H2O  (cytosol)
   Genes: UTI89_C5059

130. 2-Oxobutanoate formate lyase
   2-Oxobutanoate + CoA -> Formate + Propanoyl-CoA  (cytosol)
   Genes: (UTI89_C0980 and UTI89_C0981 and UTI89_C2947) or (UTI89_C0980 and UTI89_C0981) or (UTI89_C0980 and UTI89_C3581)

131. 6-phospho-beta-glucosidase
   Unnamed3 + H2O -> D-Glucose 6-phosphate + D-Glucose  (cytosol)
   Genes: UTI89_C1947

132. Phosphoglycolate phosphatase, EC 3.1.3.18
   2-Phosphoglycolate + H2O -> Glycolate + Phosphate  (cytosol)
   Genes: UTI89_C3917

133. Glycolate oxidase
   Glycolate + Ubiquinone-8 -> Glyoxylate + Ubiquinol-8  (cytosol)
   Genes: UTI89_C3425 and spontaneous

134. Glycolate oxidase
   Glycolate + Menaquinone 8 -> Glyoxylate + Menaquinol 8  (cytosol)
   Genes: UTI89_C3425 and spontaneous

135. Glycolate oxidase
   2-Demethylmenaquinone 8 + Glycolate -> 2-Demethylmenaquinol 8 + Glyoxylate  (cytosol)
   Genes: UTI89_C3425 and spontaneous

136. Phytase (periplasm)
   6 H2O + myo-Inositol hexakisphosphate -> myo-Inositol + 6 Phosphate  (periplasm)
   Genes: UTI89_C1058

137. phosphomannomutase, EC 5.4.2.8
   D-Mannose 1-phosphate <-> D-Mannose 6-phosphate  (cytosol)
   Genes: UTI89_C2348

138. mannose 6-phosphate phosphatase
   H2O + D-Mannose 6-phosphate -> D-Mannose + Phosphate  (cytosol)
   Genes: UTI89_C0832

139. hexokinase (D-mannose:ATP), EC 2.7.1.7
   ATP + D-Mannose -> ADP + H+ + D-Mannose 6-phosphate  (cytosol)
   Genes: NONE

140. phosphopentomutase 2 (deoxyribose), EC 5.4.2.7
   2-Deoxy-D-ribose 1-phosphate <-> 2-Deoxy-D-ribose 5-phosphate  (cytosol)
   Genes: UTI89_P017

141. deoxyribose-phosphate aldolase, EC 4.1.2.4
   2-Deoxy-D-ribose 5-phosphate -> Acetaldehyde + Glyceraldehyde 3-phosphate  (cytosol)
   Genes: UTI89_P015

142. aldehyde dehydrogenase (acetaldehyde, NADP), EC 1.2.1.4
   Acetaldehyde + H2O + NADP+ -> Acetate + 2 H+ + NADPH  (cytosol)
   Genes: UTI89_C4170

143. ribose 1-phosphokinase
   ATP + alpha-D-Ribose 1-phosphate -> ADP + H+ + D-Ribose 1,5-bisphosphate  (cytosol)
   Genes: UTI89_C3890

144. ribose-1,5-bisphosphokinase
   ATP + D-Ribose 1,5-bisphosphate -> ADP + 5-Phospho-alpha-D-ribose 1-diphosphate  (cytosol)
   Genes: UTI89_C4729

145. ribose 5-phosphate phosphatase
   H2O + alpha-D-Ribose 5-phosphate -> Phosphate + D-Ribose  (periplasm)
   Genes: UTI89_C4681

146. L-rhamnonate dehydratase
   L-rhamnonate <-> H2O + 2-keto-3-deoxy-L-rhamnonate (KDR)  (cytosol)
   Genes: UTI89_C2559

147. L-rhamnose isomerase, EC 5.3.1.14
   L-Rhamnose <-> L-Rhamnulose  (cytosol)
   Genes: UTI89_C4527

148. rhamnulokinase, EC 2.7.1.5
   ATP + L-Rhamnulose -> ADP + H+ + L-Rhamnulose 1-phosphate  (cytosol)
   Genes: UTI89_C4528

149. L(+)-tartrate dehydratase, EC 4.2.1.32
   L-tartrate -> H2O + Oxaloacetate  (cytosol)
   Genes: UTI89_C3533 and UTI89_C3534

150. Taurine dioxygenase, EC 1.14.11.17
   2-Oxoglutarate + O2 + Taurine -> Aminoacetaldehyde + CO2 + H+ + Sulfite + Succinate  (cytosol)
   Genes: UTI89_C0389

151. alpha,alpha-trehalase (periplasm), EC 3.2.1.28
   H2O + Trehalose -> 2 D-Glucose  (periplasm)
   Genes: UTI89_C1399

152. UDP-N-acetyl-D-galactosamine pyrophosphohydrolase (periplasm), EC 3.6.1.45
   H2O + UDP-N-acetyl-D-galactosamine -> N-Acetyl-D-galactosamine 1-phosphate + 2 H+ + UMP  (periplasm)
   Genes: (UTI89_C0510) or (UTI89_C4573)

153. N-acetyl-D-galactosamine 1-phosphatase (periplasm), EC 3.1.3.10
   N-Acetyl-D-galactosamine 1-phosphate + H2O -> N-Acetyl-D-galactosamine + Phosphate  (periplasm)
   Genes: NONE

154. UDP-N-acetyl-D-glucosamine pyrophosphohydrolase (periplasm), EC 3.6.1.45
   H2O + UDP-N-acetyl-D-glucosamine -> N-Acetyl-D-glucosamine 1-phosphate + 2 H+ + UMP  (periplasm)
   Genes: (UTI89_C0510) or (UTI89_C4573)

155. N-acetyl-D-glucosamine 1-phosphatase (periplasm), EC 3.1.3.10
   N-Acetyl-D-glucosamine 1-phosphate + H2O -> N-Acetyl-D-glucosamine + Phosphate  (periplasm)
   Genes: NONE

156. UDPgalactose pyrophosphohydrolase, EC 3.6.1.45
   H2O + UDPgalactose -> alpha-D-Galactose 1-phosphate + 2 H+ + UMP  (periplasm)
   Genes: (UTI89_C0510) or (UTI89_C4573)

157. D-galactose 1-phosphatase, EC 3.1.3.10
   alpha-D-Galactose 1-phosphate + H2O -> D-Galactose + Phosphate  (periplasm)
   Genes: UTI89_C1074

158. UDPglucose pyrophosphohydrolase, EC 3.6.1.45
   H2O + UDPglucose -> D-Glucose 1-phosphate + 2 H+ + UMP  (periplasm)
   Genes: (UTI89_C0510) or (UTI89_C4573)

159. UDP-D-glucuronate pyrophosphohydrolase (periplasm), EC 3.6.1.45
   H2O + UDP-D-glucuronate -> D-Glucuronate 1-phosphate + 2 H+ + UMP  (periplasm)
   Genes: (UTI89_C0510) or (UTI89_C4573)

160. Glucuronate 1-phosphate phosphatase (periplasm)
   D-Glucuronate 1-phosphate + H2O -> D-Glucuronate + Phosphate  (periplasm)
   Genes: NONE

161. Uridine hydrolase, EC 3.2.2.8
   H2O + Uridine -> D-Ribose + Uracil  (cytosol)
   Genes: (UTI89_C2466) or (UTI89_C0651) or (UTI89_C0032)

162. alpha-xylosidase
   isoprimeverose -> D-Glucose + D-Xylose  (cytosol)
   Genes: UTI89_C4249

163. xylose isomerase, EC 5.3.1.5
   D-Xylose <-> D-Xylulose  (cytosol)
   Genes: UTI89_C4145

164. xylulokinase, EC 2.7.1.17
   ATP + D-Xylulose -> ADP + H+ + D-Xylulose 5-phosphate  (cytosol)
   Genes: (UTI89_C4144) or (UTI89_C0068)

Genes: UTI89_C4132, UTI89_C4166, UTI89_C4913, UTI89_C3101, UTI89_C3667, UTI89_C2148, UTI89_C4152, UTI89_C3322, UTI89_C2533, UTI89_C2534, UTI89_C0368, NONE, UTI89_C3692, UTI89_C0032, UTI89_C0677, UTI89_C0378, UTI89_C4170, UTI89_C4718, UTI89_C4724, UTI89_C0546, UTI89_C4719, UTI89_C3560, UTI89_C3951, UTI89_C3690, UTI89_C3689, UTI89_C0067, UTI89_C4831, UTI89_C2466, UTI89_C0651, UTI89_C3289, UTI89_C4285, UTI89_C4100, UTI89_C4284, UTI89_C1400, UTI89_C1401, UTI89_C1402, UTI89_C2780, UTI89_C2781, UTI89_C0226, UTI89_C3465, UTI89_C4159, UTI89_P015, UTI89_C0832, UTI89_C3210, UTI89_C3212, UTI89_C3208, UTI89_C3138, UTI89_C2475, UTI89_C4287, UTI89_C4681, UTI89_C4191, UTI89_C0678, UTI89_C1074, UTI89_C3594, UTI89_C5107, UTI89_C4282, UTI89_C2344, UTI89_C0762, UTI89_C0761, UTI89_C4754, UTI89_C0488, UTI89_C3590, UTI89_C3194, UTI89_C3196, UTI89_C2392, UTI89_C4581, UTI89_C3425, UTI89_C4551, UTI89_C4915, UTI89_C3981, UTI89_C3561, UTI89_C0417, UTI89_C3136, UTI89_C0539, UTI89_C1164, UTI89_C4914, UTI89_C3279, UTI89_C4835, UTI89_C4167, UTI89_C0373, UTI89_C2435, UTI89_C1651, UTI89_C3207, UTI89_C4527, UTI89_C4180, UTI89_C1817, UTI89_C5060, UTI89_C0367, UTI89_C0365, UTI89_C0366, UTI89_C0131, UTI89_C0427, UTI89_C3952, UTI89_C5059, UTI89_C0980, UTI89_C0981, UTI89_C2947, UTI89_C3581, UTI89_C4540, UTI89_C1947, UTI89_C3917, UTI89_C3088, UTI89_C0699, UTI89_C1601, UTI89_C1058, UTI89_C2348, UTI89_C3582, UTI89_C4664, UTI89_P017, UTI89_C3912, UTI89_C2611, UTI89_C4729, UTI89_C3890, UTI89_C4362, UTI89_C0068, UTI89_C4169, UTI89_C4837, UTI89_C2559, UTI89_C4528, UTI89_C4526, UTI89_C3098, UTI89_C1757, UTI89_C3533, UTI89_C3534, UTI89_C0389, UTI89_C3596, UTI89_C3607, UTI89_C2396, UTI89_C3737, UTI89_C4886, UTI89_C2121, UTI89_C2120, UTI89_C4092, UTI89_C1399, UTI89_C0540, UTI89_C3588, UTI89_C0510, UTI89_C4573, UTI89_C0764, UTI89_C0763, UTI89_C0547, UTI89_C4836, UTI89_C4168, UTI89_C4145, UTI89_C4144, UTI89_C4249